Thiamine metabolism in Pelodictyon luteolum (strain DSM 273)
Subsystem of Path2Models BMID000000141543, a genome-scale metabolic model of Pelodictyon luteolum (strain DSM 273). It holds 10 reactions and 12 genes.
The model assigns no subsystems; reactions are grouped by the KEGG pathway of their KEGG reaction, so a group may be only a fragment of its pathway. Arrows are two-way because the pipeline did not curate directions.

- L-cysteine zwitterion + [Enzyme]-cysteine <-> L-alanine zwitterion + [Enzyme]-S-sulfanylcysteine in the intracellular. L-cysteine:[ThiI] sulfurtransferase (EC 2.8.1.7), encoded by Plut_0235.
- 2-Methyl-4-amino-5-hydroxymethylpyrimidine diphosphate + ADP <-> ATP + 4-amino-2-methyl-5-phosphonatomethylpyrimidine(2-) in the intracellular. ATP:4-amino-2-methyl-5-phosphomethylpyrimidine phosphotransferase (EC 2.7.4.7), encoded by Plut_0957 or MetaCyc_GHDM_963_MONOMER.
- H(+) + ADP + 4-amino-2-methyl-5-phosphonatomethylpyrimidine(2-) <-> ATP + 4-amino-5-hydroxymethyl-2-methylpyrimidine in the intracellular. ATP:4-amino-5-hydroxymethyl-2-methylpyrimidine 5-phosphotransferase (EC 2.7.1.49), encoded by Plut_0957 or MetaCyc_GHDM_963_MONOMER.
- 4-amino-5-hydroxymethyl-2-methylpyrimidine <-> 5-amino-1-(5-phosphonato-D-ribosyl)imidazol-3-ium in the intracellular. R03472, encoded by Plut_1463.
- H(+) + 2-Methyl-4-amino-5-hydroxymethylpyrimidine diphosphate + 4-methyl-5-(2-phosphonatooxyethyl)thiazole(2-) <-> diphosphate(3-) + thiamine(1+) monophosphate(2-) in the intracellular. 2-methyl-4-amino-5-hydroxymethylpyrimidine-diphosphate:4-methyl-5-(2-phosphoethyl)-thiazole 2-methyl-4-aminopyridine-5-methenyltransferase (EC 2.5.1.3), encoded by Plut_0958 or Plut_0959 or MetaCyc_GHDM_965_MONOMER or MetaCyc_GHDM_964_MONOMER.
- ATP + thiamine(1+) monophosphate(2-) <-> ADP + Thiamine diphosphate in the intracellular. ATP:thiamin-phosphate phosphotransferase (EC 2.7.4.16), encoded by Plut_1928 or MetaCyc_GHDM_1924_MONOMER.
- H2O + Thiamine diphosphate <-> H(+) + thiamine(1+) monophosphate(2-) + phosphate in the intracellular. Thiamin diphosphate phosphohydrolase (EC 3.6.1.15), encoded by Plut_1928.
- H(+) + pyruvate + D-glyceraldehyde 3-phosphate <-> CO(2) + 1-deoxy-D-xylulose 5-phosphate(2-) in the intracellular. 1-Deoxy-D-xylulose-5-phosphate pyruvate-lyase (carboxylating) (EC 2.2.1.7), encoded by Plut_0450 or MetaCyc_GHDM_462_MONOMER.
- 2-(2-carboxy-4-methylthiazol-5-yl)ethyl phosphate <-> (R,Z)- 2-(2-carboxy-4-methylthiazol-5(2H)-ylidene)ethyl phosphate in the intracellular. 2-(2-carboxy-4-methylthiazol-5-yl)ethyl phosphate isomerase (EC 5.3.99.10), encoded by MetaCyc_GHDM_964_MONOMER.
- H(+) + ADP + 4-methyl-5-(2-phosphonatooxyethyl)thiazole(2-) <-> ATP + 5-(2-hydroxyethyl)-4-methylthiazole in the intracellular. ATP:4-methyl-5-(2-hydroxyethyl)-thiazole 2-phosphotransferase (EC 2.7.1.50), encoded by MetaCyc_GHDM_964_MONOMER.